Organism: Bos taurus
Category: Metabolic
Propagated by homology from PW040900

## Description
A triglyceride (TG, triacylglycerol, TAG, or triacylglyceride) is an ester derived from glycerol and three fatty acids. Triglycerides are the main constituents of body fat in humans and other animals, as well as vegetable fat. They are also present in the blood to enable the bidirectional transference of adipose fat and blood glucose from the liver, and are a major component of human skin oils (Wikipedia). De novo biosynthesis of triglycerides is also known as the phosphatidic acid pathway, and it is mainly associated with the liver and adipose tissue. All membrane-localized enzymes are coloured dark green in the image. First, dihydroxyacetone phosphate (or glycerone phosphate) from glycolysis is used by the cytosolic enzyme glycerol-3-phosphate dehydrogenase [NAD(+)] to synthesize sn-glycerol 3-phosphate. Second, the mitochondrial outer membrane enzyme glycerol-3-phosphate acyltransferase esterifies an acyl-group to the sn-1 position of sn-glycerol 3-phosphate to form 1-acyl-sn-glycerol 3-phosphate (lysophosphatidic acid or LPA). The next three steps are localized to the endoplasmic reticulum membrane. The enzyme 1-acyl-sn-glycerol-3-phosphate acyltransferase converts LPA into phosphatidic acid (1,2-diacyl-sn-glycerol 3-phosphate) by esterifying an acyl-group to the sn-2 position of the glycerol backbone. Next, magnesium-dependent phosphatidate phosphatase catalyzes the conversion of phosphatidic acid into diacylglycerol. Last, the enzyme diacylglycerol O-acyltransferase synthesizes triacylglycerol from diacylglycerol and a fatty acyl-CoA.

## Proteins
Glycerol-3-phosphate dehydrogenase [NAD(+)], cytoplasmic (GPD1, Q5EA88); Dihydroxyacetone phosphate acyltransferase (GNPAT, A4IF87); Lipin 1 (LPIN1, E1BPE8); Diacylglycerol O-acyltransferase 1 (DGAT1, Q8MK44); 1-acyl-sn-glycerol-3-phosphate acyltransferase alpha (AGPAT1, Q95JH2)

## Metabolites
Anteisopentadecanoyl-CoA; Coenzyme A; DG(i-20:0/16:0/0:0); Dihydroxyacetone phosphate; Glycerol 3-phosphate; Hydrogen Ion; Isoeicosanoyl-CoA; LPA(i-20:0/0:0); NAD; NADH; PA(i-20:0/16:0); Palmityl-CoA; Phosphate; TG(i-20:0/16:0/a-15:0); Water

## Reactions
1. NADH + Dihydroxyacetone phosphate + Hydrogen Ion => NAD + Glycerol 3-phosphate; enzyme: Glycerol-3-phosphate dehydrogenase [NAD(+)], cytoplasmic (GPD1)
2. Isoeicosanoyl-CoA + Glycerol 3-phosphate => Coenzyme A + LPA(i-20:0/0:0); enzyme: Dihydroxyacetone phosphate acyltransferase (GNPAT)
3. Transport: LPA(i-20:0/0:0) [Mitochondrial Outer Membrane] => LPA(i-20:0/0:0) [Endoplasmic Reticulum Membrane]
4. LPA(i-20:0/0:0) + Palmityl-CoA => Coenzyme A + PA(i-20:0/16:0); enzyme: 1-acyl-sn-glycerol-3-phosphate acyltransferase alpha (AGPAT1)
5. PA(i-20:0/16:0) + Water => DG(i-20:0/16:0/0:0) + Phosphate; enzyme: Lipin 1 (LPIN1)
6. Anteisopentadecanoyl-CoA + DG(i-20:0/16:0/0:0) => Coenzyme A + TG(i-20:0/16:0/a-15:0); enzyme: Diacylglycerol O-acyltransferase 1 (DGAT1)

## Linked pathways
Glycolysis via Dihydroxyacetone phosphate

## References
PMID 8944226

Pathway: De Novo Triacylglycerol Biosynthesis TG(i-20:0/16:0/a-15:0) (SMP0111096, PW112139)